GCA_000165735.1 (dienerlab/2026_strain_course): PWY-8425
Organism: an organism or community that the file does not name
25 reactions and 3 genes.

reaction | equation | compartment | EC | gene rule | PMID
rxn00598_c0: Succinyl-CoA:acetyl-CoA C-acyltransferase | CoA + 3-Oxoadipyl-CoA -> Acetyl-CoA + Succinyl-CoA | cytosol | 2.3.1.16, 2.3.1.9 | GL538208_1_262 | -
rxn00178_c0: Acetyl-CoA:acetyl-CoA C-acetyltransferase | 2 Acetyl-CoA <-> CoA + Acetoacetyl-CoA | cytosol | 2.3.1.16, 2.3.1.9 | GL538208_1_262 | -
rxn03861_c0: (S)-3-Hydroxybutanoyl-CoA:NADP+ oxidoreductase | 2 H+ + Acetoacetyl-CoA + NADPH -> NADP + 3-Hydroxybutanoyl-CoA | cytosol | 1.1.1.157 | GL538208_1_500 | -
rxn03874_c0: rxn03874 | H2O + H+ + Crotonyl-CoA <-> 3-Hydroxybutanoyl-CoA | cytosol | 4.2.1.150 | GL538177_1_31 | -
rxn00676_c0: acetyl-CoA:propanoyl-CoA 2-C-acetyltransferase | Acetyl-CoA + Propionyl-CoA <-> CoA + 2-Methylacetoacetyl-CoA | cytosol | 2.3.1.16, 2.3.1.9 | GL538208_1_262 | -
rxn00874_c0: butanoyl-CoA:acetyl-CoA C-butanoyltransferase | Acetyl-CoA + Butyryl-CoA <-> CoA + 3-Oxohexanoyl-CoA | cytosol | 2.3.1.16, 2.3.1.9 | GL538208_1_262 | -
rxn02680_c0: Octanoyl-CoA:acetyl-CoA C-acyltransferase | Acetyl-CoA + Octanoyl-CoA <-> CoA + 3-Oxodecanoyl-CoA | cytosol | 2.3.1.16, 2.3.1.9 | GL538208_1_262 | -
rxn02804_c0: myristoyl-CoA:acetylCoA C-myristoyltransferase | Acetyl-CoA + Myristoyl-CoA <-> CoA + 3-Oxopalmitoyl-CoA | cytosol | 2.3.1.16, 2.3.1.9 | GL538208_1_262 | -
rxn03243_c0: Decanoyl-CoA:acetyl-CoA C-acyltransferase | Acetyl-CoA + Decanoyl-CoA <-> CoA + 3-Oxododecanoyl-CoA | cytosol | 2.3.1.16, 2.3.1.9 | GL538208_1_262 | -
rxn03248_c0: Hexanoyl-CoA:acetyl-CoA C-acyltransferase | Acetyl-CoA + Hexanoyl-CoA <-> CoA + 3-Oxooctanoyl-CoA | cytosol | 2.3.1.16, 2.3.1.9 | GL538208_1_262 | -
rxn03796_c0: rxn03796 | CoA + Benzoyl acetyl-CoA <-> H+ + Acetyl-CoA + Benzoyl-CoA | cytosol | 2.3.1.16, 2.3.1.9 | GL538208_1_262 | -
rxn05831_c0: Acyl-CoA:acetyl-CoA C-acyltransferase | Acetyl-CoA + Acyl-CoA <-> CoA + 3-Oxoacyl-CoA | cytosol | 2.3.1.16, 2.3.1.9 | GL538208_1_262 | -
rxn06510_c0: Lauroyl-CoA:acetyl-CoA C-acyltransferase | Acetyl-CoA + Lauroyl-CoA <-> CoA + 3-Oxotetradecanoyl-CoA | cytosol | 2.3.1.16, 2.3.1.9 | GL538208_1_262 | -
rxn07681_c0: rxn07681 | Acetyl-CoA + OPC6-CoA <-> CoA + 3-Oxo-OPC8-CoA | cytosol | 2.3.1.16, 2.3.1.9 | GL538208_1_262 | -
rxn07685_c0: rxn07685 | Acetyl-CoA + OPC4-CoA <-> CoA + 3-Oxo-OPC6-CoA | cytosol | 2.3.1.16, 2.3.1.9 | GL538208_1_262 | -
rxn07689_c0: rxn07689 | Acetyl-CoA + (+)-7-Isojasmonic acid CoA <-> CoA + 3-Oxo-OPC4-CoA | cytosol | 2.3.1.16, 2.3.1.9 | GL538208_1_262 | -
rxn07727_c0: rxn07727 | Acetyl-CoA + (4Z,7Z,10Z,13Z,16Z,19Z)-Docosahexaenoyl-CoA <-> CoA + (6Z,9Z,12Z,15Z,18Z,21Z)-3-Oxotetracosahexa-6,9,12,15,18,21-enoyl-CoA | cytosol | 2.3.1.16, 2.3.1.9 | GL538208_1_262 | -
rxn07743_c0: rxn07743 | Acetyl-CoA + (4Z,7Z,10Z,13Z,16Z)-Docosapentaenoyl-CoA <-> CoA + (6Z,9Z,12Z,15Z,18Z)-3-Oxotetracosapenta-6,9,12,15,18-enoyl-CoA | cytosol | 2.3.1.16, 2.3.1.9 | GL538208_1_262 | -
rxn07880_c0: 7-methyl-3-oxo-6-octenoyl-CoA:acetyl-CoA C-acyltransferase | CoA + 7-Methyl-3-oxo-6-octenoyl-CoA <-> Acetyl-CoA + 5-Methylhex-4-enoyl-CoA | cytosol | 2.3.1.16, 2.3.1.9 | GL538208_1_262 | -
rxn07884_c0: 3-methylcrotonyl-CoA:acetyl-CoA C-acyltransferase | CoA + 5-Methyl-3-oxo-4-hexenoyl-CoA <-> H+ + Acetyl-CoA + Dimethylacryloyl-CoA | cytosol | 2.3.1.16, 2.3.1.9 | GL538208_1_262 | -
rxn02167_c0: (S)-3-Hydroxybutanoyl-CoA hydro-lyase | (S)-3-Hydroxybutyryl-CoA <-> H2O + Crotonyl-CoA | cytosol | 4.2.1.150 | GL538177_1_31 | -
rxn02168_c0: (3R)-3-Hydroxybutanoyl-CoA hydro-lyase | (R)-3-Hydroxybutanoyl-CoA <-> H2O + Crotonyl-CoA | cytosol | 4.2.1.150 | GL538177_1_31 | -
rxn13420_c0: 3-Hydroxybutyryl-CoA-hydratase | H2O + H+ + Crotonyl-CoA <-> 3-Hydroxybutyryl-CoA | cytosol | 4.2.1.55 | GL538177_1_31 | -
rxn03288_c0: acetyl-CoA C-acyltransferase, putative / 3-ketoacyl-CoA thiolase, putative | CoA + 3alpha,7alpha-Dihydroxy-5beta-24-oxocholestanoyl-CoA -> Propionyl-CoA + Chenodeoxyglycocholoyl-CoA | cytosol | 2.3.1.16, 2.3.1.9 | GL538208_1_262 | -
rxn08767_c0: 3-ketoacyl-CoA thiolase | CoA + 3-Oxostearoyl-CoA -> H+ + Acetyl-CoA + Palmitoyl-CoA | cytosol | 2.3.1.16, 2.3.1.9 | GL538208_1_262 | -